Nucleotide Salvage Pathway in an organism or community that the file does not name
Subsystem of E. coli iJR904 (bioasp/meneco-pp), a genome-scale metabolic model of an organism or community that the file does not name. It holds 69 reactions.
The model file names no subsystems; reactions are grouped by the subsystem or pathway that their identifiers have in BiGG, VMH, KEGG or MetaCyc, so a group may be only a fragment of its pathway.

1. Adentylate kinase (GTP), EC 2.7.4.10, 2.7.4.4
   AMP C10H12N5O7P + GTP C10H12N5O14P3 ⇌ ADP C10H12N5O10P2 + GDP C10H12N5O11P2  (cytosol)

2. Adenylate cyclase, EC 4.6.1.1
   ATP C10H12N5O13P3 → CAMP C10H11N5O6P + Diphosphate  (cytosol)

3. AMP nucleosidase, EC 3.2.2.4
   AMP C10H12N5O7P + H2O → Alpha-D-Ribose 5-phosphate + Adenine  (cytosol)

4. Adenine deaminase, EC 3.5.4.2
   Adenine + H2O + H+ → Hypoxanthine + Ammonium  (cytosol)

5. Hypoxanthine phosphoribosyltransferase (Hypoxanthine), EC 2.4.2.8
   Hypoxanthine + 5-Phospho-alpha-D-ribose 1-diphosphate → IMP C10H11N4O8P + Diphosphate  (cytosol)

6. 5'-nucleotidase (IMP), EC 3.1.3.5, 3.1.3.99
   H2O + IMP C10H11N4O8P → Inosine + Phosphate  (cytosol)

7. Purine-nucleoside phosphorylase (Inosine), EC 2.4.2.1, 2.4.2.15
   Inosine + Phosphate ⇌ Hypoxanthine + Alpha-D-Ribose 1-phosphate  (cytosol)

8. Purine-nucleoside phosphorylase (Deoxyinosine), EC 2.4.2.1, 2.4.2.4
   Deoxyinosine + Phosphate ⇌ Hypoxanthine + 2-Deoxy-D-ribose 1-phosphate  (cytosol)

9. Thymidine phosphorylase, EC 2.4.2.2, 2.4.2.4
   Phosphate + Thymidine C10H14N2O5 ⇌ Thymine C5H6N2O2 + 2-Deoxy-D-ribose 1-phosphate  (cytosol)

10. Purine-nucleoside phosphorylase (Adenosine), EC 2.4.2.1
   Adenosine + Phosphate ⇌ Alpha-D-Ribose 1-phosphate + Adenine  (cytosol)

11. Adenine phosphoribosyltransferase, EC 2.4.2.7, 2.4.2.8
   Adenine + 5-Phospho-alpha-D-ribose 1-diphosphate → Diphosphate + AMP C10H12N5O7P  (cytosol)

12. Purine-nucleoside phosphorylase (Guanosine), EC 2.4.2.1, 2.4.2.15
   Guanosine + Phosphate ⇌ Alpha-D-Ribose 1-phosphate + Guanine  (cytosol)

13. Guanine deaminase, EC 3.5.4.3
   Guanine + H2O + H+ → Xanthine + Ammonium  (cytosol)

14. Purine-nucleoside phosphorylase (Xanthosine), EC 2.4.2.-, 2.4.2.1
   Phosphate + Xanthosine ⇌ Alpha-D-Ribose 1-phosphate + Xanthine  (cytosol)

15. Pyrimidine-nucleoside phosphorylase (uracil), EC 2.4.2.2, 2.4.2.3
   Phosphate + Uridine ⇌ Alpha-D-Ribose 1-phosphate + Uracil  (cytosol)

16. Uracil phosphoribosyltransferase, EC 2.4.2.9
   5-Phospho-alpha-D-ribose 1-diphosphate + Uracil → UMP C9H11N2O9P + Diphosphate  (cytosol)

17. 5'-nucleotidase (UMP), EC 3.1.3.5
   H2O + UMP C9H11N2O9P → Uridine + Phosphate  (cytosol)

18. Uridine kinase (GTP:Uridine), EC 2.7.1.48
   GTP C10H12N5O14P3 + Uridine → H+ + UMP C9H11N2O9P + GDP C10H12N5O11P2  (cytosol)

19. Guanine phosphoribosyltransferase, EC 2.4.2.22, 2.4.2.7, 2.4.2.8
   Guanine + 5-Phospho-alpha-D-ribose 1-diphosphate → GMP C10H12N5O8P + Diphosphate  (cytosol)

20. Guanylate kinase (GMP:ATP), EC 2.7.4.8
   ATP C10H12N5O13P3 + GMP C10H12N5O8P ⇌ ADP C10H12N5O10P2 + GDP C10H12N5O11P2  (cytosol)

21. 5'-nucleotidase (GMP), EC 3.1.3.5
   GMP C10H12N5O8P + H2O → Guanosine + Phosphate  (cytosol)

22. Guanosine kinase, EC 2.7.1.73
   ATP C10H12N5O13P3 + Guanosine → ADP C10H12N5O10P2 + H+ + GMP C10H12N5O8P  (cytosol)

23. Ap4A hydrolase, EC 3.6.1.41
   P1,P4-Bis(5'-adenosyl) tetraphosphate + H2O → 2 ADP C10H12N5O10P2 + 2 H+  (cytosol)

24. Ap5A hydrolase, EC 3.6.1.61
   P1,P5-Bis(5'-adenosyl) pentaphosphate + H2O → ATP C10H12N5O13P3 + ADP C10H12N5O10P2 + 2 H+  (cytosol)

25. Cytidylate kinase (dCMP), EC 2.7.4.13, 2.7.4.14, 2.7.4.25
   ATP C10H12N5O13P3 + DCMP C9H12N3O7P ⇌ ADP C10H12N5O10P2 + DCDP C9H12N3O10P2  (cytosol)

26. Gp4G hydrolase
   P1,P4-Bis(5'-guanosyl) tetraphosphate + H2O → 2 H+ + 2 GDP C10H12N5O11P2  (cytosol)

27. Nucleoside-diphosphate kinase (ATP:GDP), EC 2.7.4.6
   ATP C10H12N5O13P3 + GDP C10H12N5O11P2 ⇌ ADP C10H12N5O10P2 + GTP C10H12N5O14P3  (cytosol)

28. Nucleoside-diphosphate kinase (ATP:UDP), EC 2.7.4.6
   ATP C10H12N5O13P3 + UDP C9H11N2O12P2 ⇌ ADP C10H12N5O10P2 + UTP C9H11N2O15P3  (cytosol)

29. Nucleoside triphosphate pyrophosphorylase (utp), EC 3.6.1.8, 3.6.1.9
   H2O + UTP C9H11N2O15P3 → H+ + UMP C9H11N2O9P + Diphosphate  (cytosol)

30. 5'-nucleotidase (XMP), EC 3.1.3.5
   H2O + Xanthosine 5'-phosphate → Xanthosine + Phosphate  (cytosol)

31. 5'-nucleotidase (dCMP), EC 3.1.3.5, 3.1.3.89
   DCMP C9H12N3O7P + H2O → Deoxycytidine + Phosphate  (cytosol)

32. Deoxycytidine deaminase, EC 3.5.4.5
   Deoxycytidine + H2O + H+ → Ammonium + Deoxyuridine  (cytosol)

33. 5'-nucleotidase (AMP), EC 3.1.3.5
   AMP C10H12N5O7P + H2O → Adenosine + Phosphate  (cytosol)

34. Adenosine deaminase, EC 3.5.4.4
   Adenosine + H2O + H+ → Inosine + Ammonium  (cytosol)

35. Adenosine kinase, EC 2.7.1.20, 2.7.1.74
   Adenosine + ATP C10H12N5O13P3 → ADP C10H12N5O10P2 + H+ + AMP C10H12N5O7P  (cytosol)

36. Nucleoside triphosphate pyrophosphorylase (dgtp), EC 3.6.1.-, 3.6.1.19, 3.6.1.9
   DGTP C10H12N5O13P3 + H2O → DGMP C10H12N5O7P + H+ + Diphosphate  (cytosol)

37. Deoxyguanylate kinase (dGMP:ATP), EC 2.7.4.12, 2.7.4.13, 2.7.4.8
   ATP C10H12N5O13P3 + DGMP C10H12N5O7P ⇌ ADP C10H12N5O10P2 + DGDP C10H12N5O10P2  (cytosol)

38. Nucleoside triphosphate pyrophosphorylase (gtp), EC 3.6.1.-, 3.6.1.8, 3.6.1.9
   GTP C10H12N5O14P3 + H2O → H+ + GMP C10H12N5O8P + Diphosphate  (cytosol)

39. Nucleoside triphosphate pyrophosphorylase (ctp), EC 3.6.1.65, 3.6.1.8, 3.6.1.9
   CTP C9H12N3O14P3 + H2O → H+ + Diphosphate + CMP C9H12N3O8P  (cytosol)

40. CMP nucleosidase, EC 3.2.2.10
   CMP C9H12N3O8P + H2O → Cytosine + Alpha-D-Ribose 5-phosphate  (cytosol)

41. Cytosine deaminase, EC 3.5.4.1
   Cytosine + H2O + H+ → Ammonium + Uracil  (cytosol)

42. Cytidylate kinase (CMP), EC 2.7.4.14, 2.7.4.25
   ATP C10H12N5O13P3 + CMP C9H12N3O8P ⇌ ADP C10H12N5O10P2 + CDP C9H12N3O11P2  (cytosol)

43. Ribonucleoside-diphosphate reductase (CDP), EC 1.17.4.1
   CDP C9H12N3O11P2 + Reduced thioredoxin → DCDP C9H12N3O10P2 + H2O + Oxidized thioredoxin  (cytosol)

44. 5'-nucleotidase (CMP), EC 3.1.3.5, 3.1.3.91
   CMP C9H12N3O8P + H2O → Phosphate + Cytidine  (cytosol)

45. Cytidine deaminase, EC 3.5.4.5
   Cytidine + H2O + H+ → Uridine + Ammonium  (cytosol)

46. Cytidine kinase (GTP), EC 2.7.1.213, 2.7.1.48
   Cytidine + GTP C10H12N5O14P3 → H+ + CMP C9H12N3O8P + GDP C10H12N5O11P2  (cytosol)

47. Nucleoside triphosphate pyrophosphorylase (atp), EC 3.6.1.8, 3.6.1.9
   ATP C10H12N5O13P3 + H2O → H+ + Diphosphate + AMP C10H12N5O7P  (cytosol)

48. Nucleoside triphosphate tripolyhydrolase, EC 3.1.5.1
   DGTP C10H12N5O13P3 + H2O → Deoxyguanosine + Inorganic triphosphate  (cytosol)

49. Nucleoside triphosphate tripolyhydrolase
   GTP C10H12N5O14P3 + H2O → Guanosine + Inorganic triphosphate  (cytosol)

50. Ribonucleoside-diphosphate reductase (ADP), EC 1.17.4.1
   ADP C10H12N5O10P2 + Reduced thioredoxin → H2O + Oxidized thioredoxin + DADP C10H12N5O9P2  (cytosol)

51. Deoxyadenylate kinase, EC 2.7.4.11, 2.7.4.13, 2.7.4.3
   ATP C10H12N5O13P3 + DAMP C10H12N5O6P ⇌ ADP C10H12N5O10P2 + DADP C10H12N5O9P2  (cytosol)

52. Nucleoside-diphosphate kinase (ATP:dADP), EC 2.7.4.6
   ATP C10H12N5O13P3 + DADP C10H12N5O9P2 ⇌ ADP C10H12N5O10P2 + DATP C10H12N5O12P3  (cytosol)

53. Nucleoside triphosphate pyrophosphorylase (datp), EC 3.6.1.19, 3.6.1.9
   DATP C10H12N5O12P3 + H2O → H+ + DAMP C10H12N5O6P + Diphosphate  (cytosol)

54. 5'-nucleotidase (dAMP), EC 3.1.3.5, 3.1.3.89
   DAMP C10H12N5O6P + H2O → Phosphate + dad-2  (cytosol)

55. Deoxyadenosine deaminase, EC 3.5.4.4
   dad-2 + H2O + H+ → Deoxyinosine + Ammonium  (cytosol)

56. Ribonucleoside-diphosphate reductase (GDP), EC 1.17.4.1
   GDP C10H12N5O11P2 + Reduced thioredoxin → H2O + DGDP C10H12N5O10P2 + Oxidized thioredoxin  (cytosol)

57. Ribonucleoside-diphosphate reductase (UDP), EC 1.17.4.1
   Reduced thioredoxin + UDP C9H11N2O12P2 → H2O + Oxidized thioredoxin + DUDP C9H11N2O11P2  (cytosol)

58. Nucleoside-diphosphate kinase (ATP:dUDP), EC 2.7.4.6
   ATP C10H12N5O13P3 + DUDP C9H11N2O11P2 ⇌ ADP C10H12N5O10P2 + DUTP C9H11N2O14P3  (cytosol)

59. DUTP diphosphatase, EC 3.6.1.-, 3.6.1.23, 3.6.1.9
   DUTP C9H11N2O14P3 + H2O → DUMP C9H11N2O8P + H+ + Diphosphate  (cytosol)

60. 5'-nucleotidase (dUMP), EC 3.1.3.5, 3.1.3.89
   DUMP C9H11N2O8P + H2O → Phosphate + Deoxyuridine  (cytosol)

61. Thymidylate synthase, EC 2.1.1.45
   DUMP C9H11N2O8P + 5,10-Methylenetetrahydrofolate → 7,8-Dihydrofolate + DTMP C10H13N2O8P  (cytosol)

62. DTMP kinase, EC 2.7.4.12, 2.7.4.13, 2.7.4.9
   ATP C10H12N5O13P3 + DTMP C10H13N2O8P ⇌ ADP C10H12N5O10P2 + DTDP C10H13N2O11P2  (cytosol)

63. Nucleoside-diphosphate kinase (ATP:dTDP), EC 2.7.4.6
   ATP C10H12N5O13P3 + DTDP C10H13N2O11P2 ⇌ ADP C10H12N5O10P2 + DTTP C10H13N2O14P3  (cytosol)

64. Nucleoside triphosphate pyrophosphorylase (dttp), EC 3.6.1.19, 3.6.1.9
   DTTP C10H13N2O14P3 + H2O → H+ + DTMP C10H13N2O8P + Diphosphate  (cytosol)

65. 5'-nucleotidase (dTMP), EC 3.1.3.35, 3.1.3.5, 3.1.3.89
   DTMP C10H13N2O8P + H2O → Thymidine C10H14N2O5 + Phosphate  (cytosol)

66. Uridylate kinase (dUMP), EC 2.7.4.13, 2.7.4.4, 2.7.4.9
   ATP C10H12N5O13P3 + DUMP C9H11N2O8P ⇌ ADP C10H12N5O10P2 + DUDP C9H11N2O11P2  (cytosol)

67. Ribonucleoside triphosphate reductase  ATP, EC 1.17.4.2
   ATP C10H12N5O13P3 + Reduced thioredoxin → H2O + DATP C10H12N5O12P3 + Oxidized thioredoxin  (cytosol)

68. Ribonucleoside triphosphate reductase  CTP, EC 1.17.4.2
   CTP C9H12N3O14P3 + Reduced thioredoxin → H2O + DCTP C9H12N3O13P3 + Oxidized thioredoxin  (cytosol)

69. DCTP deaminase, EC 3.5.4.13
   DCTP C9H12N3O13P3 + H2O + H+ → Ammonium + DUTP C9H11N2O14P3  (cytosol)